Eubacterium rectale ERR1022318 (petemeng/metagenomics-best-practices): Purine and Pyrimidine Biosynthesis
Organism: an organism or community that the file does not name
19 reactions and 27 genes.
The model file names no subsystems; reactions are grouped by the subsystem or pathway that their identifiers have in BiGG, VMH, KEGG or MetaCyc, so a group may be only a fragment of its pathway.

1. Adenylosuccinate Synthase (ADSS), EC 6.3.4.4
   L-aspartate + GTP + IMP → N6-(1,2-Dicarboxyethyl)-AMP + GDP + 2 H+ + phosphate  (cytosol)
   Genes: ERR1022318.contigs.RAST.CDS.1659 or ERR1022318.contigs.RAST.CDS.2731

2. adenylsuccinate lyase (ADSL1r), EC 4.3.2.2
   N6-(1,2-Dicarboxyethyl)-AMP ⇌ AMP + Fumarate  (cytosol)
   Genes: ERR1022318.contigs.RAST.CDS.369

3. adenylosuccinate lyase (ADSL2r), EC 4.3.2.2
   (S)-2-[5-Amino-1-(5-phospho-D-ribosyl)imidazole-4-carboxamido]succinate ⇌ 5-Amino-1-(5-Phospho-D-ribosyl)imidazole-4-carboxamide + Fumarate  (cytosol)
   Genes: ERR1022318.contigs.RAST.CDS.369

4. Phosphoribosylaminoimidazolecarboxamide Formyltransferase (AICART), EC 2.1.2.3
   10-Formyltetrahydrofolate + 5-Amino-1-(5-Phospho-D-ribosyl)imidazole-4-carboxamide ⇌ 5-Formamido-1-(5-phospho-D-ribosyl)imidazole-4-carboxamide + 5,6,7,8-Tetrahydrofolate  (cytosol)
   Genes: ERR1022318.contigs.RAST.CDS.598 and ERR1022318.contigs.RAST.CDS.598

5. IMP Cyclohydrolase (IMPC), EC 2.1.2.3, 3.5.4.10
   H2O + IMP ⇌ 5-Formamido-1-(5-phospho-D-ribosyl)imidazole-4-carboxamide  (cytosol)
   Genes: ERR1022318.contigs.RAST.CDS.598 and ERR1022318.contigs.RAST.CDS.598

6. aspartate carbamoyltransferase (ASPCT), EC 2.1.3.2
   L-aspartate + Carbamoyl phosphate → N-Carbamoyl-L-aspartate + H+ + phosphate  (cytosol)
   Genes: ERR1022318.contigs.RAST.CDS.2645 or ERR1022318.contigs.RAST.CDS.2646

7. Dihydroorotase (DHORTS), EC 3.5.2.3
   (S)-dihydroorotate + H2O ⇌ N-Carbamoyl-L-aspartate + H+  (cytosol)
   Genes: ERR1022318.contigs.RAST.CDS.1482

8. CTP Synthase (Glutamine) (CTPS2), EC 6.3.4.2
   ATP + L-glutamine + H2O + UTP → ADP + CTP + L-glutamate + 2 H+ + phosphate  (cytosol)
   Genes: ERR1022318.contigs.RAST.CDS.2211

9. dihydoorotic acid dehydrogenase (quinone8) (DHORD2), EC 1.3.5.2
   (S)-dihydroorotate + Ubiquinone-8 → Orotate + Ubiquinol-8  (cytosol)
   Genes: ERR1022318.contigs.RAST.CDS.672 and ERR1022318.contigs.RAST.CDS.671

10. dihydroorotic acid (menaquinone-8) (DHORD5), EC 1.3.5.2
   (S)-dihydroorotate + Menaquinone 8 → Menaquinol 8 + Orotate  (cytosol)
   Genes: ERR1022318.contigs.RAST.CDS.671 and ERR1022318.contigs.RAST.CDS.672

11. Glutamine Phosphoribosyldiphosphate Amidotransferase (GLUPRT), EC 2.4.2.14
   L-glutamine + H2O + 5-Phospho-alpha-D-ribose 1-diphosphate → L-glutamate + Diphosphate + 5-Phospho-beta-D-ribosylamine  (cytosol)
   Genes: ERR1022318.contigs.RAST.CDS.370

12. IMP Dehydrogenase (IMPD), EC 1.1.1.205
   H2O + IMP + NAD+ → H+ + NADH + Xanthosine 5-phosphate  (cytosol)
   Genes: ERR1022318.contigs.RAST.CDS.1910

13. GMP Synthase (GMPS2), EC 6.3.5.2
   ATP + L-glutamine + H2O + Xanthosine 5-phosphate → AMP + L-glutamate + GMP + 2 H+ + Diphosphate  (cytosol)
   Genes: ERR1022318.contigs.RAST.CDS.2133

14. guanylate kinase (GMPdATP) (GK2), EC 2.7.4.8
   dATP + GMP ⇌ dADP + GDP  (cytosol)
   Genes: ERR1022318.contigs.RAST.CDS.804 or ERR1022318.contigs.RAST.CDS.1090 or ERR1022318.contigs.RAST.CDS.2440

15. Orotidine-5-Phosphate Decarboxylase (OMPDC), EC 4.1.1.23
   H+ + Orotidine 5-phosphate → CO2 + UMP  (cytosol)
   Genes: ERR1022318.contigs.RAST.CDS.673

16. phosphoribosylaminoimidazolesuccinocarboxamide synthase (PRASCSi), EC 6.3.2.6
   5-amino-1-(5-phospho-D-ribosyl)imidazole-4-carboxylate + L-aspartate + ATP → (S)-2-[5-Amino-1-(5-phospho-D-ribosyl)imidazole-4-carboxamido]succinate + ADP + H+ + phosphate  (cytosol)
   Genes: ERR1022318.contigs.RAST.CDS.371

17. Phosphoribosylformylglycinamidine Synthase (PRFGS), EC 6.3.5.3
   ATP + N2-Formyl-N1-(5-phospho-D-ribosyl)glycinamide + L-glutamine + H2O → ADP + 2-(Formamido)-N1-(5-phospho-D-ribosyl)acetamidine + L-glutamate + H+ + phosphate  (cytosol)
   Genes: ERR1022318.contigs.RAST.CDS.2273 and unknown gene and ERR1022318.contigs.RAST.CDS.2273

18. phosphoribosylaminoimidazole synthase (PRAIS), EC 6.3.3.1
   ATP + 2-(Formamido)-N1-(5-phospho-D-ribosyl)acetamidine → ADP + 5-amino-1-(5-phospho-D-ribosyl)imidazole + 2 H+ + phosphate  (cytosol)
   Genes: ERR1022318.contigs.RAST.CDS.490

19. yUMP synthetase (YUMPS), EC 4.2.1.70
   alpha-D-Ribose 5-phosphate + uracil ⇌ H2O + Pseudouridine 5-phosphate  (cytosol)
   Genes: (ERR1022318.contigs.RAST.CDS.2975 and (ERR1022318.contigs.RAST.CDS.2809 or ERR1022318.contigs.RAST.CDS.926)) or (unknown gene and ERR1022318.contigs.RAST.CDS.1709 and unknown gene and ERR1022318.contigs.RAST.CDS.812 and ERR1022318.contigs.RAST.CDS.3182 and ERR1022318.contigs.RAST.CDS.814)

Genes: ERR1022318.contigs.RAST.CDS.369, ERR1022318.contigs.RAST.CDS.1659, ERR1022318.contigs.RAST.CDS.2731, ERR1022318.contigs.RAST.CDS.598, ERR1022318.contigs.RAST.CDS.2645, ERR1022318.contigs.RAST.CDS.2646, ERR1022318.contigs.RAST.CDS.2211, ERR1022318.contigs.RAST.CDS.672, ERR1022318.contigs.RAST.CDS.671, ERR1022318.contigs.RAST.CDS.1482, ERR1022318.contigs.RAST.CDS.804, ERR1022318.contigs.RAST.CDS.1090, ERR1022318.contigs.RAST.CDS.2440, ERR1022318.contigs.RAST.CDS.370, ERR1022318.contigs.RAST.CDS.2133, ERR1022318.contigs.RAST.CDS.1910, ERR1022318.contigs.RAST.CDS.673, ERR1022318.contigs.RAST.CDS.490, ERR1022318.contigs.RAST.CDS.371, ERR1022318.contigs.RAST.CDS.2273, ERR1022318.contigs.RAST.CDS.2975, ERR1022318.contigs.RAST.CDS.2809, ERR1022318.contigs.RAST.CDS.926, ERR1022318.contigs.RAST.CDS.1709, ERR1022318.contigs.RAST.CDS.812, ERR1022318.contigs.RAST.CDS.3182, ERR1022318.contigs.RAST.CDS.814